One subsystem of AGORA2 Enterobacter hormaechei YT3, a genome-scale metabolic model of Enterobacter hormaechei YT3, version 2.01: 11 reactions and 2 genes.

- 5-Aminosalicylic Acid (Mesalamine) + Acetyl-CoA → N-Acetyl-5-Aminosalicylic Acid + CoA in the cytosol. 5-aminosalicylic acid acetylation, encoded by 1260282.3.2240_48.peg.
- Chloramphenicol [periplasm] + H+ [cytosol] + NADPH [cytosol] ⇌ H2O [cytosol] + NADP+ [cytosol] + Nitrosochloramphenicol [periplasm]. Chloramphenicol Microbiota nitroreduction, periplasmatic, no gene assigned.
- 4 H+ [cytosol] + 0.5 O2 [cytosol] + Ubiquinol-8 [cytosol] → H2O [cytosol] + 4 H+ [periplasm] + Ubiquinone-8 [cytosol]. Cytochrome Cbb3 oxidase (Ubiquinol), periplasmatic, no gene assigned.
- Clonazepam [periplasm] + 3 H+ [cytosol] + 3 NADPH [cytosol] ⇌ 7-Aminoclonazepam [periplasm] + 2 H2O [cytosol] + 3 NADP+ [cytosol]. Clonazepam Microbiota nitroreduction, periplasmatic, no gene assigned.
- 5-Fluorocytosine + H2O + H+ → 5-Fluorouracil + Ammonium in the cytosol. Cytosine Deaminase (5-Fluorocytosine), encoded by 1260282.3.3523.peg.
- ATP [cytosol] + H2O [cytosol] + potassium [periplasm] → ADP [cytosol] + H+ [periplasm] + potassium [cytosol] + phosphate [cytosol]. H+/K+ Gastric/Non-Gastric P-ATPase And ABC ATPase, periplasmatic (EC 3.6.3.10, 3.6.3.12), no gene assigned.
- Acetyl-CoA + Isoniazid ⇌ N-Acetylisoniazid + CoA in the cytosol. 5-aminosalicylic acid acetylation, encoded by 1260282.3.2240_48.peg.
- 3 H+ [periplasm] + 3 NADPH [cytosol] + Nitrazepam, Benzalin, Neozepam [periplasm] ⇌ 7-Amino Nitrozepam [periplasm] + 2 H2O [periplasm] + 3 NADP+ [cytosol]. Nitrazepam Microbiota nitroreduction, periplasmatic, no gene assigned.
- 2-Demethylmenaquinol 8 [cytosol] + selenate [periplasm] → 2-Demethylmenaquinone 8 [cytosol] + H2O [periplasm] + selenite [periplasm]. Selenate reductase (2-demethylmenaquinone), periplasmatic, no gene assigned.
- Menaquinol 8 [cytosol] + selenate [periplasm] → H2O [periplasm] + Menaquinone 8 [cytosol] + selenite [periplasm]. Selenate reductase (Menaquinol), periplasmatic, no gene assigned.
- 2 H+ [periplasm] + NADH [cytosol] + NADP+ [cytosol] → 2 H+ [cytosol] + NAD+ [cytosol] + NADPH [cytosol]. NAD(P) transhydrogenase, periplasmatic (EC 1.6.1.1), no gene assigned.

Subsystem: Drug metabolism